PWY-8187 in Maribacter algarum (ex Zhang et al. 2020)
Subsystem of Maribacter_algarum (AuReMe/HoloInteract), a genome-scale metabolic model of Maribacter algarum (ex Zhang et al. 2020). It holds 4 reactions and 4 genes.

1. arginine deiminase-related protein (ARGININE-DEIMINASE-RXN)
   H2O + L-arginine <=> ammonium + L-citrulline  (cytosol)
   Genes: (FEE95_RS01310) or (FEE95_RS14155)

2. Ornithine--oxo-glutarate aminotransferase (ORNITHINE-GLU-AMINOTRANSFERASE-RXN)
   L-ornithine + 2-oxoglutarate <=> L-glutamate + L-glutamate-5-semialdehyde  (cytosol)
   Genes: FEE95_RS18750

3. L-glutamate 5-semialdehyde dehydratase (spontaneous) (SPONTPRO-RXN)
   H+ + H2O + (S)-1-pyrroline-5-carboxylate <=> L-glutamate-5-semialdehyde  (cytosol)

4. pyrroline-5-carboxylate reductase (PYRROLINECARBREDUCT-RXN)
   (S)-1-pyrroline-5-carboxylate + NAD(P)H + 2 H+ => L-proline + NAD(P)+  (cytosol)
   Genes: FEE95_RS08475

Genes: FEE95_RS01310, FEE95_RS14155, FEE95_RS18750, FEE95_RS08475